Transcription in Lactococcus cremoris subsp. cremoris MG1363 (part 4 of 7)
Subsystem of pcLactis_Model (pcLactis), a genome-scale metabolic model of Lactococcus cremoris subsp. cremoris MG1363. It holds 1104 reactions and 2 genes.

550. R_TU1G1R_2574
   530 ATP C10H12N5O13P3 + 369 GTP C10H12N5O14P3 + 416 UTP C9H11N2O15P3 + 265 CTP C9H12N3O14P3 + TU1G1R_2574_Initiated → 1580 Diphosphate + TU1G1R_2574  (cytosol)
   Genes: Transcription_Complex_Enzyme_c

551. R_TU1G1R_2578_Initiation
   8 ATP C10H12N5O13P3 + 2 GTP C10H12N5O14P3 + 4 UTP C9H11N2O15P3 + 2 CTP C9H12N3O14P3 → 15 Diphosphate + TU1G1R_2578_Initiated  (cytosol)
   Genes: RNAP_sf_Enzyme_c

552. R_TU1G1R_2578
   353 ATP C10H12N5O13P3 + 263 GTP C10H12N5O14P3 + 342 UTP C9H11N2O15P3 + 226 CTP C9H12N3O14P3 + TU1G1R_2578_Initiated → 1184 Diphosphate + TU1G1R_2578  (cytosol)
   Genes: Transcription_Complex_Enzyme_c

553. R_TU1G1R_2580_Initiation
   7 ATP C10H12N5O13P3 + 3 GTP C10H12N5O14P3 + 6 UTP C9H11N2O15P3 → 15 Diphosphate + TU1G1R_2580_Initiated  (cytosol)
   Genes: RNAP_sf_Enzyme_c

554. R_TU1G1R_2580
   382 ATP C10H12N5O13P3 + 242 GTP C10H12N5O14P3 + 349 UTP C9H11N2O15P3 + 205 CTP C9H12N3O14P3 + TU1G1R_2580_Initiated → 1178 Diphosphate + TU1G1R_2580  (cytosol)
   Genes: Transcription_Complex_Enzyme_c

555. R_TU1G1R_2590_Initiation
   4 ATP C10H12N5O13P3 + 4 GTP C10H12N5O14P3 + 5 UTP C9H11N2O15P3 + 3 CTP C9H12N3O14P3 → 15 Diphosphate + TU1G1R_2590_Initiated  (cytosol)
   Genes: RNAP_sf_Enzyme_c

556. R_TU1G1R_2590
   268 ATP C10H12N5O13P3 + 192 GTP C10H12N5O14P3 + 243 UTP C9H11N2O15P3 + 178 CTP C9H12N3O14P3 + TU1G1R_2590_Initiated → 881 Diphosphate + TU1G1R_2590  (cytosol)
   Genes: Transcription_Complex_Enzyme_c

557. R_TU1G1R_2592_Initiation
   3 ATP C10H12N5O13P3 + 4 GTP C10H12N5O14P3 + 7 UTP C9H11N2O15P3 + 2 CTP C9H12N3O14P3 → 15 Diphosphate + TU1G1R_2592_Initiated  (cytosol)
   Genes: RNAP_sf_Enzyme_c

558. R_TU1G1R_2592
   1555 ATP C10H12N5O13P3 + 1607 GTP C10H12N5O14P3 + 1288 UTP C9H11N2O15P3 + 1143 CTP C9H12N3O14P3 + TU1G1R_2592_Initiated → 5593 Diphosphate + TU1G1R_2592  (cytosol)
   Genes: Transcription_Complex_Enzyme_c

559. R_TU1G1R_2596_Initiation
   9 ATP C10H12N5O13P3 + GTP C10H12N5O14P3 + 5 UTP C9H11N2O15P3 + CTP C9H12N3O14P3 → 15 Diphosphate + TU1G1R_2596_Initiated  (cytosol)
   Genes: RNAP_sf_Enzyme_c

560. R_TU1G1R_2596
   647 ATP C10H12N5O13P3 + 382 GTP C10H12N5O14P3 + 503 UTP C9H11N2O15P3 + 393 CTP C9H12N3O14P3 + TU1G1R_2596_Initiated → 1925 Diphosphate + TU1G1R_2596  (cytosol)
   Genes: Transcription_Complex_Enzyme_c

561. R_TU1G1R_2600_Initiation
   12 ATP C10H12N5O13P3 + 2 GTP C10H12N5O14P3 + 2 UTP C9H11N2O15P3 → 15 Diphosphate + TU1G1R_2600_Initiated  (cytosol)
   Genes: RNAP_sf_Enzyme_c

562. R_TU1G1R_2600
   327 ATP C10H12N5O13P3 + 256 GTP C10H12N5O14P3 + 448 UTP C9H11N2O15P3 + 216 CTP C9H12N3O14P3 + TU1G1R_2600_Initiated → 1247 Diphosphate + TU1G1R_2600  (cytosol)
   Genes: Transcription_Complex_Enzyme_c

563. R_TU1G1R_2612_Initiation
   7 ATP C10H12N5O13P3 + 2 GTP C10H12N5O14P3 + 5 UTP C9H11N2O15P3 + 2 CTP C9H12N3O14P3 → 15 Diphosphate + TU1G1R_2612_Initiated  (cytosol)
   Genes: RNAP_sf_Enzyme_c

564. R_TU1G1R_2612
   200 ATP C10H12N5O13P3 + 131 GTP C10H12N5O14P3 + 174 UTP C9H11N2O15P3 + 115 CTP C9H12N3O14P3 + TU1G1R_2612_Initiated → 620 Diphosphate + TU1G1R_2612  (cytosol)
   Genes: Transcription_Complex_Enzyme_c

565. R_TU1G1R_2618_Initiation
   7 ATP C10H12N5O13P3 + 4 GTP C10H12N5O14P3 + 3 UTP C9H11N2O15P3 + 2 CTP C9H12N3O14P3 → 15 Diphosphate + TU1G1R_2618_Initiated  (cytosol)
   Genes: RNAP_sf_Enzyme_c

566. R_TU1G1R_2618
   678 ATP C10H12N5O13P3 + 404 GTP C10H12N5O14P3 + 651 UTP C9H11N2O15P3 + 330 CTP C9H12N3O14P3 + TU1G1R_2618_Initiated → 2063 Diphosphate + TU1G1R_2618  (cytosol)
   Genes: Transcription_Complex_Enzyme_c

567. R_TU1G1R_2628_Initiation
   10 ATP C10H12N5O13P3 + 2 GTP C10H12N5O14P3 + 4 UTP C9H11N2O15P3 → 15 Diphosphate + TU1G1R_2628_Initiated  (cytosol)
   Genes: RNAP_sf_Enzyme_c

568. R_TU1G1R_2628
   270 ATP C10H12N5O13P3 + 182 GTP C10H12N5O14P3 + 246 UTP C9H11N2O15P3 + 119 CTP C9H12N3O14P3 + TU1G1R_2628_Initiated → 817 Diphosphate + TU1G1R_2628  (cytosol)
   Genes: Transcription_Complex_Enzyme_c

569. R_TU1G1R_2632_Initiation
   9 ATP C10H12N5O13P3 + 3 GTP C10H12N5O14P3 + 3 UTP C9H11N2O15P3 + CTP C9H12N3O14P3 → 15 Diphosphate + TU1G1R_2632_Initiated  (cytosol)
   Genes: RNAP_sf_Enzyme_c

570. R_TU1G1R_2632
   313 ATP C10H12N5O13P3 + 197 GTP C10H12N5O14P3 + 269 UTP C9H11N2O15P3 + 129 CTP C9H12N3O14P3 + TU1G1R_2632_Initiated → 908 Diphosphate + TU1G1R_2632  (cytosol)
   Genes: Transcription_Complex_Enzyme_c

571. R_TU1G1R_2636_Initiation
   9 ATP C10H12N5O13P3 + 2 GTP C10H12N5O14P3 + 3 UTP C9H11N2O15P3 + 2 CTP C9H12N3O14P3 → 15 Diphosphate + TU1G1R_2636_Initiated  (cytosol)
   Genes: RNAP_sf_Enzyme_c

572. R_TU1G1R_2636
   1115 ATP C10H12N5O13P3 + 777 GTP C10H12N5O14P3 + 1072 UTP C9H11N2O15P3 + 562 CTP C9H12N3O14P3 + TU1G1R_2636_Initiated → 3526 Diphosphate + TU1G1R_2636  (cytosol)
   Genes: Transcription_Complex_Enzyme_c

573. R_TU1G1R_2638_Initiation
   9 ATP C10H12N5O13P3 + GTP C10H12N5O14P3 + 5 UTP C9H11N2O15P3 + CTP C9H12N3O14P3 → 15 Diphosphate + TU1G1R_2638_Initiated  (cytosol)
   Genes: RNAP_sf_Enzyme_c

574. R_TU1G1R_2638
   149 ATP C10H12N5O13P3 + 90 GTP C10H12N5O14P3 + 140 UTP C9H11N2O15P3 + 61 CTP C9H12N3O14P3 + TU1G1R_2638_Initiated → 440 Diphosphate + TU1G1R_2638  (cytosol)
   Genes: Transcription_Complex_Enzyme_c

575. R_TU1G1R_2642_Initiation
   7 ATP C10H12N5O13P3 + 3 GTP C10H12N5O14P3 + 5 UTP C9H11N2O15P3 + CTP C9H12N3O14P3 → 15 Diphosphate + TU1G1R_2642_Initiated  (cytosol)
   Genes: RNAP_sf_Enzyme_c

576. R_TU1G1R_2642
   734 ATP C10H12N5O13P3 + 400 GTP C10H12N5O14P3 + 628 UTP C9H11N2O15P3 + 384 CTP C9H12N3O14P3 + TU1G1R_2642_Initiated → 2146 Diphosphate + TU1G1R_2642  (cytosol)
   Genes: Transcription_Complex_Enzyme_c

577. R_TU1G1R_2644_Initiation
   5 ATP C10H12N5O13P3 + 4 GTP C10H12N5O14P3 + 4 UTP C9H11N2O15P3 + 3 CTP C9H12N3O14P3 → 15 Diphosphate + TU1G1R_2644_Initiated  (cytosol)
   Genes: RNAP_sf_Enzyme_c

578. R_TU1G1R_2644
   393 ATP C10H12N5O13P3 + 282 GTP C10H12N5O14P3 + 369 UTP C9H11N2O15P3 + 233 CTP C9H12N3O14P3 + TU1G1R_2644_Initiated → 1277 Diphosphate + TU1G1R_2644  (cytosol)
   Genes: Transcription_Complex_Enzyme_c

579. R_TU1G1R_2658_Initiation
   8 ATP C10H12N5O13P3 + 3 GTP C10H12N5O14P3 + 3 UTP C9H11N2O15P3 + 2 CTP C9H12N3O14P3 → 15 Diphosphate + TU1G1R_2658_Initiated  (cytosol)
   Genes: RNAP_sf_Enzyme_c

580. R_TU1G1R_2658
   324 ATP C10H12N5O13P3 + 223 GTP C10H12N5O14P3 + 260 UTP C9H11N2O15P3 + 182 CTP C9H12N3O14P3 + TU1G1R_2658_Initiated → 989 Diphosphate + TU1G1R_2658  (cytosol)
   Genes: Transcription_Complex_Enzyme_c

581. R_TU1G1R_2668_Initiation
   9 ATP C10H12N5O13P3 + GTP C10H12N5O14P3 + 3 UTP C9H11N2O15P3 + 3 CTP C9H12N3O14P3 → 15 Diphosphate + TU1G1R_2668_Initiated  (cytosol)
   Genes: RNAP_sf_Enzyme_c

582. R_TU1G1R_2668
   1132 ATP C10H12N5O13P3 + 735 GTP C10H12N5O14P3 + 1043 UTP C9H11N2O15P3 + 597 CTP C9H12N3O14P3 + TU1G1R_2668_Initiated → 3507 Diphosphate + TU1G1R_2668  (cytosol)
   Genes: Transcription_Complex_Enzyme_c

583. R_TU1G1R_2678_Initiation
   9 ATP C10H12N5O13P3 + 2 GTP C10H12N5O14P3 + 3 UTP C9H11N2O15P3 + 2 CTP C9H12N3O14P3 → 15 Diphosphate + TU1G1R_2678_Initiated  (cytosol)
   Genes: RNAP_sf_Enzyme_c

584. R_TU1G1R_2678
   134 ATP C10H12N5O13P3 + 115 GTP C10H12N5O14P3 + 207 UTP C9H11N2O15P3 + 101 CTP C9H12N3O14P3 + TU1G1R_2678_Initiated → 557 Diphosphate + TU1G1R_2678  (cytosol)
   Genes: Transcription_Complex_Enzyme_c

585. R_TU1G1R_2688_Initiation
   9 ATP C10H12N5O13P3 + 2 GTP C10H12N5O14P3 + 3 UTP C9H11N2O15P3 + 2 CTP C9H12N3O14P3 → 15 Diphosphate + TU1G1R_2688_Initiated  (cytosol)
   Genes: RNAP_sf_Enzyme_c

586. R_TU1G1R_2688
   1713 ATP C10H12N5O13P3 + 1006 GTP C10H12N5O14P3 + 1482 UTP C9H11N2O15P3 + 780 CTP C9H12N3O14P3 + TU1G1R_2688_Initiated → 4981 Diphosphate + TU1G1R_2688  (cytosol)
   Genes: Transcription_Complex_Enzyme_c

587. R_TU1G1R_268_Initiation
   10 ATP C10H12N5O13P3 + 2 GTP C10H12N5O14P3 + 2 UTP C9H11N2O15P3 + 2 CTP C9H12N3O14P3 → 15 Diphosphate + TU1G1R_268_Initiated  (cytosol)
   Genes: RNAP_sf_Enzyme_c

588. R_TU1G1R_268
   433 ATP C10H12N5O13P3 + 317 GTP C10H12N5O14P3 + 422 UTP C9H11N2O15P3 + 249 CTP C9H12N3O14P3 + TU1G1R_268_Initiated → 1421 Diphosphate + TU1G1R_268  (cytosol)
   Genes: Transcription_Complex_Enzyme_c

589. R_TU1G1R_2690_Initiation
   10 ATP C10H12N5O13P3 + 5 GTP C10H12N5O14P3 + UTP C9H11N2O15P3 → 15 Diphosphate + TU1G1R_2690_Initiated  (cytosol)
   Genes: RNAP_sf_Enzyme_c

590. R_TU1G1R_2690
   377 ATP C10H12N5O13P3 + 278 GTP C10H12N5O14P3 + 471 UTP C9H11N2O15P3 + 247 CTP C9H12N3O14P3 + TU1G1R_2690_Initiated → 1373 Diphosphate + TU1G1R_2690  (cytosol)
   Genes: Transcription_Complex_Enzyme_c

591. R_TU1G1R_2694_Initiation
   8 ATP C10H12N5O13P3 + 3 GTP C10H12N5O14P3 + 4 UTP C9H11N2O15P3 + CTP C9H12N3O14P3 → 15 Diphosphate + TU1G1R_2694_Initiated  (cytosol)
   Genes: RNAP_sf_Enzyme_c

592. R_TU1G1R_2694
   699 ATP C10H12N5O13P3 + 425 GTP C10H12N5O14P3 + 628 UTP C9H11N2O15P3 + 336 CTP C9H12N3O14P3 + TU1G1R_2694_Initiated → 2088 Diphosphate + TU1G1R_2694  (cytosol)
   Genes: Transcription_Complex_Enzyme_c

593. R_TU1G1R_26_Initiation
   9 ATP C10H12N5O13P3 + 3 GTP C10H12N5O14P3 + 2 UTP C9H11N2O15P3 + 2 CTP C9H12N3O14P3 → 15 Diphosphate + TU1G1R_26_Initiated  (cytosol)
   Genes: RNAP_sf_Enzyme_c

594. R_TU1G1R_26
   389 ATP C10H12N5O13P3 + 239 GTP C10H12N5O14P3 + 354 UTP C9H11N2O15P3 + 169 CTP C9H12N3O14P3 + TU1G1R_26_Initiated → 1151 Diphosphate + TU1G1R_26  (cytosol)
   Genes: Transcription_Complex_Enzyme_c

595. R_TU1G1R_270_Initiation
   6 ATP C10H12N5O13P3 + 4 GTP C10H12N5O14P3 + 5 UTP C9H11N2O15P3 + CTP C9H12N3O14P3 → 15 Diphosphate + TU1G1R_270_Initiated  (cytosol)
   Genes: RNAP_sf_Enzyme_c

596. R_TU1G1R_270
   147 ATP C10H12N5O13P3 + 101 GTP C10H12N5O14P3 + 126 UTP C9H11N2O15P3 + 63 CTP C9H12N3O14P3 + TU1G1R_270_Initiated → 437 Diphosphate + TU1G1R_270  (cytosol)
   Genes: Transcription_Complex_Enzyme_c

597. R_TU1G1R_2738_Initiation
   9 ATP C10H12N5O13P3 + 5 GTP C10H12N5O14P3 + 2 UTP C9H11N2O15P3 → 15 Diphosphate + TU1G1R_2738_Initiated  (cytosol)
   Genes: RNAP_sf_Enzyme_c

598. R_TU1G1R_2738
   1071 ATP C10H12N5O13P3 + 697 GTP C10H12N5O14P3 + 1283 UTP C9H11N2O15P3 + 513 CTP C9H12N3O14P3 + TU1G1R_2738_Initiated → 3564 Diphosphate + TU1G1R_2738  (cytosol)
   Genes: Transcription_Complex_Enzyme_c

599. R_TU1G1R_2744_Initiation
   9 ATP C10H12N5O13P3 + 3 GTP C10H12N5O14P3 + 3 UTP C9H11N2O15P3 + CTP C9H12N3O14P3 → 15 Diphosphate + TU1G1R_2744_Initiated  (cytosol)
   Genes: RNAP_sf_Enzyme_c

600. R_TU1G1R_2744
   209 ATP C10H12N5O13P3 + 146 GTP C10H12N5O14P3 + 183 UTP C9H11N2O15P3 + 136 CTP C9H12N3O14P3 + TU1G1R_2744_Initiated → 674 Diphosphate + TU1G1R_2744  (cytosol)
   Genes: Transcription_Complex_Enzyme_c

601. R_TU1G1R_2746_Initiation
   6 ATP C10H12N5O13P3 + 5 GTP C10H12N5O14P3 + 3 UTP C9H11N2O15P3 + 2 CTP C9H12N3O14P3 → 15 Diphosphate + TU1G1R_2746_Initiated  (cytosol)
   Genes: RNAP_sf_Enzyme_c

602. R_TU1G1R_2746
   144 ATP C10H12N5O13P3 + 74 GTP C10H12N5O14P3 + 104 UTP C9H11N2O15P3 + 88 CTP C9H12N3O14P3 + TU1G1R_2746_Initiated → 410 Diphosphate + TU1G1R_2746  (cytosol)
   Genes: Transcription_Complex_Enzyme_c

603. R_TU1G1R_274_Initiation
   9 ATP C10H12N5O13P3 + 3 GTP C10H12N5O14P3 + 3 UTP C9H11N2O15P3 + CTP C9H12N3O14P3 → 15 Diphosphate + TU1G1R_274_Initiated  (cytosol)
   Genes: RNAP_sf_Enzyme_c

604. R_TU1G1R_274
   344 ATP C10H12N5O13P3 + 218 GTP C10H12N5O14P3 + 339 UTP C9H11N2O15P3 + 181 CTP C9H12N3O14P3 + TU1G1R_274_Initiated → 1082 Diphosphate + TU1G1R_274  (cytosol)
   Genes: Transcription_Complex_Enzyme_c

605. R_TU1G1R_2750_Initiation
   8 ATP C10H12N5O13P3 + 5 GTP C10H12N5O14P3 + UTP C9H11N2O15P3 + 2 CTP C9H12N3O14P3 → 15 Diphosphate + TU1G1R_2750_Initiated  (cytosol)
   Genes: RNAP_sf_Enzyme_c

606. R_TU1G1R_2750
   272 ATP C10H12N5O13P3 + 140 GTP C10H12N5O14P3 + 209 UTP C9H11N2O15P3 + 128 CTP C9H12N3O14P3 + TU1G1R_2750_Initiated → 749 Diphosphate + TU1G1R_2750  (cytosol)
   Genes: Transcription_Complex_Enzyme_c

607. R_TU1G1R_2756_Initiation
   7 ATP C10H12N5O13P3 + 4 GTP C10H12N5O14P3 + 3 UTP C9H11N2O15P3 + 2 CTP C9H12N3O14P3 → 15 Diphosphate + TU1G1R_2756_Initiated  (cytosol)
   Genes: RNAP_sf_Enzyme_c

608. R_TU1G1R_2756
   191 ATP C10H12N5O13P3 + 112 GTP C10H12N5O14P3 + 140 UTP C9H11N2O15P3 + 99 CTP C9H12N3O14P3 + TU1G1R_2756_Initiated → 542 Diphosphate + TU1G1R_2756  (cytosol)
   Genes: Transcription_Complex_Enzyme_c

609. R_TU1G1R_2758_Initiation
   7 ATP C10H12N5O13P3 + 3 GTP C10H12N5O14P3 + 5 UTP C9H11N2O15P3 + CTP C9H12N3O14P3 → 15 Diphosphate + TU1G1R_2758_Initiated  (cytosol)
   Genes: RNAP_sf_Enzyme_c

610. R_TU1G1R_2758
   207 ATP C10H12N5O13P3 + 170 GTP C10H12N5O14P3 + 204 UTP C9H11N2O15P3 + 120 CTP C9H12N3O14P3 + TU1G1R_2758_Initiated → 701 Diphosphate + TU1G1R_2758  (cytosol)
   Genes: Transcription_Complex_Enzyme_c

611. R_TU1G1R_2762_Initiation
   8 ATP C10H12N5O13P3 + 2 GTP C10H12N5O14P3 + 3 UTP C9H11N2O15P3 + 3 CTP C9H12N3O14P3 → 15 Diphosphate + TU1G1R_2762_Initiated  (cytosol)
   Genes: RNAP_sf_Enzyme_c

612. R_TU1G1R_2762
   801 ATP C10H12N5O13P3 + 549 GTP C10H12N5O14P3 + 751 UTP C9H11N2O15P3 + 417 CTP C9H12N3O14P3 + TU1G1R_2762_Initiated → 2518 Diphosphate + TU1G1R_2762  (cytosol)
   Genes: Transcription_Complex_Enzyme_c

613. R_TU1G1R_2774_Initiation
   6 ATP C10H12N5O13P3 + 2 GTP C10H12N5O14P3 + 4 UTP C9H11N2O15P3 + 4 CTP C9H12N3O14P3 → 15 Diphosphate + TU1G1R_2774_Initiated  (cytosol)
   Genes: RNAP_sf_Enzyme_c

614. R_TU1G1R_2774
   474 ATP C10H12N5O13P3 + 342 GTP C10H12N5O14P3 + 521 UTP C9H11N2O15P3 + 263 CTP C9H12N3O14P3 + TU1G1R_2774_Initiated → 1600 Diphosphate + TU1G1R_2774  (cytosol)
   Genes: Transcription_Complex_Enzyme_c

615. R_TU1G1R_2780_Initiation
   11 ATP C10H12N5O13P3 + 3 GTP C10H12N5O14P3 + UTP C9H11N2O15P3 + CTP C9H12N3O14P3 → 15 Diphosphate + TU1G1R_2780_Initiated  (cytosol)
   Genes: RNAP_sf_Enzyme_c

616. R_TU1G1R_2780
   383 ATP C10H12N5O13P3 + 335 GTP C10H12N5O14P3 + 529 UTP C9H11N2O15P3 + 231 CTP C9H12N3O14P3 + TU1G1R_2780_Initiated → 1478 Diphosphate + TU1G1R_2780  (cytosol)
   Genes: Transcription_Complex_Enzyme_c

617. R_TU1G1R_2784_Initiation
   4 ATP C10H12N5O13P3 + 5 GTP C10H12N5O14P3 + 6 UTP C9H11N2O15P3 + CTP C9H12N3O14P3 → 15 Diphosphate + TU1G1R_2784_Initiated  (cytosol)
   Genes: RNAP_sf_Enzyme_c

618. R_TU1G1R_2784
   624 ATP C10H12N5O13P3 + 435 GTP C10H12N5O14P3 + 529 UTP C9H11N2O15P3 + 318 CTP C9H12N3O14P3 + TU1G1R_2784_Initiated → 1906 Diphosphate + TU1G1R_2784  (cytosol)
   Genes: Transcription_Complex_Enzyme_c

619. R_TU1G1R_2786_Initiation
   8 ATP C10H12N5O13P3 + 4 GTP C10H12N5O14P3 + 2 UTP C9H11N2O15P3 + 2 CTP C9H12N3O14P3 → 15 Diphosphate + TU1G1R_2786_Initiated  (cytosol)
   Genes: RNAP_sf_Enzyme_c

620. R_TU1G1R_2786
   381 ATP C10H12N5O13P3 + 349 GTP C10H12N5O14P3 + 586 UTP C9H11N2O15P3 + 249 CTP C9H12N3O14P3 + TU1G1R_2786_Initiated → 1565 Diphosphate + TU1G1R_2786  (cytosol)
   Genes: Transcription_Complex_Enzyme_c

621. R_TU1G1R_2788_Initiation
   8 ATP C10H12N5O13P3 + 3 GTP C10H12N5O14P3 + 4 UTP C9H11N2O15P3 + CTP C9H12N3O14P3 → 15 Diphosphate + TU1G1R_2788_Initiated  (cytosol)
   Genes: RNAP_sf_Enzyme_c

622. R_TU1G1R_2788
   822 ATP C10H12N5O13P3 + 452 GTP C10H12N5O14P3 + 744 UTP C9H11N2O15P3 + 429 CTP C9H12N3O14P3 + TU1G1R_2788_Initiated → 2447 Diphosphate + TU1G1R_2788  (cytosol)
   Genes: Transcription_Complex_Enzyme_c

623. R_TU1G1R_278_Initiation
   2 ATP C10H12N5O13P3 + 3 GTP C10H12N5O14P3 + 7 UTP C9H11N2O15P3 + 4 CTP C9H12N3O14P3 → 15 Diphosphate + TU1G1R_278_Initiated  (cytosol)
   Genes: RNAP_sf_Enzyme_c

624. R_TU1G1R_278
   312 ATP C10H12N5O13P3 + 208 GTP C10H12N5O14P3 + 287 UTP C9H11N2O15P3 + 158 CTP C9H12N3O14P3 + TU1G1R_278_Initiated → 965 Diphosphate + TU1G1R_278  (cytosol)
   Genes: Transcription_Complex_Enzyme_c

625. R_TU1G1R_2790_Initiation
   9 ATP C10H12N5O13P3 + 3 GTP C10H12N5O14P3 + UTP C9H11N2O15P3 + 3 CTP C9H12N3O14P3 → 15 Diphosphate + TU1G1R_2790_Initiated  (cytosol)
   Genes: RNAP_sf_Enzyme_c

626. R_TU1G1R_2790
   539 ATP C10H12N5O13P3 + 363 GTP C10H12N5O14P3 + 506 UTP C9H11N2O15P3 + 271 CTP C9H12N3O14P3 + TU1G1R_2790_Initiated → 1679 Diphosphate + TU1G1R_2790  (cytosol)
   Genes: Transcription_Complex_Enzyme_c

627. R_TU1G1R_2792_Initiation
   9 ATP C10H12N5O13P3 + 2 GTP C10H12N5O14P3 + 3 UTP C9H11N2O15P3 + 2 CTP C9H12N3O14P3 → 15 Diphosphate + TU1G1R_2792_Initiated  (cytosol)
   Genes: RNAP_sf_Enzyme_c

628. R_TU1G1R_2792
   394 ATP C10H12N5O13P3 + 273 GTP C10H12N5O14P3 + 421 UTP C9H11N2O15P3 + 228 CTP C9H12N3O14P3 + TU1G1R_2792_Initiated → 1316 Diphosphate + TU1G1R_2792  (cytosol)
   Genes: Transcription_Complex_Enzyme_c

629. R_TU1G1R_2802_Initiation
   10 ATP C10H12N5O13P3 + 2 GTP C10H12N5O14P3 + 3 UTP C9H11N2O15P3 + CTP C9H12N3O14P3 → 15 Diphosphate + TU1G1R_2802_Initiated  (cytosol)
   Genes: RNAP_sf_Enzyme_c

630. R_TU1G1R_2802
   546 ATP C10H12N5O13P3 + 379 GTP C10H12N5O14P3 + 484 UTP C9H11N2O15P3 + 303 CTP C9H12N3O14P3 + TU1G1R_2802_Initiated → 1712 Diphosphate + TU1G1R_2802  (cytosol)
   Genes: Transcription_Complex_Enzyme_c

631. R_TU1G1R_280_Initiation
   8 ATP C10H12N5O13P3 + GTP C10H12N5O14P3 + 6 UTP C9H11N2O15P3 + CTP C9H12N3O14P3 → 15 Diphosphate + TU1G1R_280_Initiated  (cytosol)
   Genes: RNAP_sf_Enzyme_c

632. R_TU1G1R_280
   231 ATP C10H12N5O13P3 + 153 GTP C10H12N5O14P3 + 359 UTP C9H11N2O15P3 + 147 CTP C9H12N3O14P3 + TU1G1R_280_Initiated → 890 Diphosphate + TU1G1R_280  (cytosol)
   Genes: Transcription_Complex_Enzyme_c

633. R_TU1G1R_2816_Initiation
   10 ATP C10H12N5O13P3 + GTP C10H12N5O14P3 + 2 UTP C9H11N2O15P3 + 3 CTP C9H12N3O14P3 → 15 Diphosphate + TU1G1R_2816_Initiated  (cytosol)
   Genes: RNAP_sf_Enzyme_c

634. R_TU1G1R_2816
   465 ATP C10H12N5O13P3 + 291 GTP C10H12N5O14P3 + 406 UTP C9H11N2O15P3 + 274 CTP C9H12N3O14P3 + TU1G1R_2816_Initiated → 1436 Diphosphate + TU1G1R_2816  (cytosol)
   Genes: Transcription_Complex_Enzyme_c

635. R_TU1G1R_2828_Initiation
   8 ATP C10H12N5O13P3 + 3 GTP C10H12N5O14P3 + 4 UTP C9H11N2O15P3 + CTP C9H12N3O14P3 → 15 Diphosphate + TU1G1R_2828_Initiated  (cytosol)
   Genes: RNAP_sf_Enzyme_c

636. R_TU1G1R_2828
   564 ATP C10H12N5O13P3 + 365 GTP C10H12N5O14P3 + 503 UTP C9H11N2O15P3 + 215 CTP C9H12N3O14P3 + TU1G1R_2828_Initiated → 1647 Diphosphate + TU1G1R_2828  (cytosol)
   Genes: Transcription_Complex_Enzyme_c

637. R_TU1G1R_2834_Initiation
   2 ATP C10H12N5O13P3 + 5 GTP C10H12N5O14P3 + 5 UTP C9H11N2O15P3 + 4 CTP C9H12N3O14P3 → 15 Diphosphate + TU1G1R_2834_Initiated  (cytosol)
   Genes: RNAP_sf_Enzyme_c

638. R_TU1G1R_2834
   15 ATP C10H12N5O13P3 + 18 GTP C10H12N5O14P3 + 13 UTP C9H11N2O15P3 + 11 CTP C9H12N3O14P3 + TU1G1R_2834_Initiated → 57 Diphosphate + TU1G1R_2834  (cytosol)
   Genes: Transcription_Complex_Enzyme_c

639. R_TU1G1R_2836_Initiation
   6 ATP C10H12N5O13P3 + 4 GTP C10H12N5O14P3 + 6 UTP C9H11N2O15P3 → 15 Diphosphate + TU1G1R_2836_Initiated  (cytosol)
   Genes: RNAP_sf_Enzyme_c

640. R_TU1G1R_2836
   432 ATP C10H12N5O13P3 + 264 GTP C10H12N5O14P3 + 374 UTP C9H11N2O15P3 + 252 CTP C9H12N3O14P3 + TU1G1R_2836_Initiated → 1322 Diphosphate + TU1G1R_2836  (cytosol)
   Genes: Transcription_Complex_Enzyme_c

641. R_TU1G1R_2838_Initiation
   8 ATP C10H12N5O13P3 + 3 GTP C10H12N5O14P3 + 3 UTP C9H11N2O15P3 + 2 CTP C9H12N3O14P3 → 15 Diphosphate + TU1G1R_2838_Initiated  (cytosol)
   Genes: RNAP_sf_Enzyme_c

642. R_TU1G1R_2838
   283 ATP C10H12N5O13P3 + 184 GTP C10H12N5O14P3 + 236 UTP C9H11N2O15P3 + 185 CTP C9H12N3O14P3 + TU1G1R_2838_Initiated → 888 Diphosphate + TU1G1R_2838  (cytosol)
   Genes: Transcription_Complex_Enzyme_c

643. R_TU1G1R_2840_Initiation
   6 ATP C10H12N5O13P3 + 5 GTP C10H12N5O14P3 + 4 UTP C9H11N2O15P3 + CTP C9H12N3O14P3 → 15 Diphosphate + TU1G1R_2840_Initiated  (cytosol)
   Genes: RNAP_sf_Enzyme_c

644. R_TU1G1R_2840
   64 ATP C10H12N5O13P3 + 44 GTP C10H12N5O14P3 + 54 UTP C9H11N2O15P3 + 41 CTP C9H12N3O14P3 + TU1G1R_2840_Initiated → 203 Diphosphate + TU1G1R_2840  (cytosol)
   Genes: Transcription_Complex_Enzyme_c

645. R_TU1G1R_2842_Initiation
   7 ATP C10H12N5O13P3 + GTP C10H12N5O14P3 + 7 UTP C9H11N2O15P3 + CTP C9H12N3O14P3 → 15 Diphosphate + TU1G1R_2842_Initiated  (cytosol)
   Genes: RNAP_sf_Enzyme_c

646. R_TU1G1R_2842
   214 ATP C10H12N5O13P3 + 129 GTP C10H12N5O14P3 + 186 UTP C9H11N2O15P3 + 103 CTP C9H12N3O14P3 + TU1G1R_2842_Initiated → 632 Diphosphate + TU1G1R_2842  (cytosol)
   Genes: Transcription_Complex_Enzyme_c

647. R_TU1G1R_2846_Initiation
   5 ATP C10H12N5O13P3 + 2 GTP C10H12N5O14P3 + 6 UTP C9H11N2O15P3 + 3 CTP C9H12N3O14P3 → 15 Diphosphate + TU1G1R_2846_Initiated  (cytosol)
   Genes: RNAP_sf_Enzyme_c

648. R_TU1G1R_2846
   129 ATP C10H12N5O13P3 + 106 GTP C10H12N5O14P3 + 116 UTP C9H11N2O15P3 + 77 CTP C9H12N3O14P3 + TU1G1R_2846_Initiated → 428 Diphosphate + TU1G1R_2846  (cytosol)
   Genes: Transcription_Complex_Enzyme_c

649. R_TU1G1R_2848_Initiation
   5 ATP C10H12N5O13P3 + 3 GTP C10H12N5O14P3 + 5 UTP C9H11N2O15P3 + 3 CTP C9H12N3O14P3 → 15 Diphosphate + TU1G1R_2848_Initiated  (cytosol)
   Genes: RNAP_sf_Enzyme_c

650. R_TU1G1R_2848
   320 ATP C10H12N5O13P3 + 234 GTP C10H12N5O14P3 + 271 UTP C9H11N2O15P3 + 222 CTP C9H12N3O14P3 + TU1G1R_2848_Initiated → 1047 Diphosphate + TU1G1R_2848  (cytosol)
   Genes: Transcription_Complex_Enzyme_c

651. R_TU1G1R_284_Initiation
   7 ATP C10H12N5O13P3 + 2 GTP C10H12N5O14P3 + 5 UTP C9H11N2O15P3 + 2 CTP C9H12N3O14P3 → 15 Diphosphate + TU1G1R_284_Initiated  (cytosol)
   Genes: RNAP_sf_Enzyme_c

652. R_TU1G1R_284
   604 ATP C10H12N5O13P3 + 445 GTP C10H12N5O14P3 + 760 UTP C9H11N2O15P3 + 438 CTP C9H12N3O14P3 + TU1G1R_284_Initiated → 2247 Diphosphate + TU1G1R_284  (cytosol)
   Genes: Transcription_Complex_Enzyme_c

653. R_TU1G1R_2850_Initiation
   4 ATP C10H12N5O13P3 + 4 GTP C10H12N5O14P3 + 6 UTP C9H11N2O15P3 + 2 CTP C9H12N3O14P3 → 15 Diphosphate + TU1G1R_2850_Initiated  (cytosol)
   Genes: RNAP_sf_Enzyme_c

654. R_TU1G1R_2850
   170 ATP C10H12N5O13P3 + 110 GTP C10H12N5O14P3 + 133 UTP C9H11N2O15P3 + 108 CTP C9H12N3O14P3 + TU1G1R_2850_Initiated → 521 Diphosphate + TU1G1R_2850  (cytosol)
   Genes: Transcription_Complex_Enzyme_c

655. R_TU1G1R_2852_Initiation
   5 ATP C10H12N5O13P3 + 4 GTP C10H12N5O14P3 + 4 UTP C9H11N2O15P3 + 3 CTP C9H12N3O14P3 → 15 Diphosphate + TU1G1R_2852_Initiated  (cytosol)
   Genes: RNAP_sf_Enzyme_c

656. R_TU1G1R_2852
   126 ATP C10H12N5O13P3 + 76 GTP C10H12N5O14P3 + 111 UTP C9H11N2O15P3 + 70 CTP C9H12N3O14P3 + TU1G1R_2852_Initiated → 383 Diphosphate + TU1G1R_2852  (cytosol)
   Genes: Transcription_Complex_Enzyme_c

657. R_TU1G1R_2858_Initiation
   6 ATP C10H12N5O13P3 + 3 GTP C10H12N5O14P3 + 6 UTP C9H11N2O15P3 + CTP C9H12N3O14P3 → 15 Diphosphate + TU1G1R_2858_Initiated  (cytosol)
   Genes: RNAP_sf_Enzyme_c

658. R_TU1G1R_2858
   348 ATP C10H12N5O13P3 + 219 GTP C10H12N5O14P3 + 291 UTP C9H11N2O15P3 + 198 CTP C9H12N3O14P3 + TU1G1R_2858_Initiated → 1056 Diphosphate + TU1G1R_2858  (cytosol)
   Genes: Transcription_Complex_Enzyme_c

659. R_TU1G1R_2860_Initiation
   3 ATP C10H12N5O13P3 + 5 GTP C10H12N5O14P3 + 6 UTP C9H11N2O15P3 + 2 CTP C9H12N3O14P3 → 15 Diphosphate + TU1G1R_2860_Initiated  (cytosol)
   Genes: RNAP_sf_Enzyme_c

660. R_TU1G1R_2860
   834 ATP C10H12N5O13P3 + 562 GTP C10H12N5O14P3 + 673 UTP C9H11N2O15P3 + 521 CTP C9H12N3O14P3 + TU1G1R_2860_Initiated → 2590 Diphosphate + TU1G1R_2860  (cytosol)
   Genes: Transcription_Complex_Enzyme_c

661. R_TU1G1R_2862_Initiation
   10 ATP C10H12N5O13P3 + 2 GTP C10H12N5O14P3 + 2 UTP C9H11N2O15P3 + 2 CTP C9H12N3O14P3 → 15 Diphosphate + TU1G1R_2862_Initiated  (cytosol)
   Genes: RNAP_sf_Enzyme_c

662. R_TU1G1R_2862
   874 ATP C10H12N5O13P3 + 554 GTP C10H12N5O14P3 + 708 UTP C9H11N2O15P3 + 590 CTP C9H12N3O14P3 + TU1G1R_2862_Initiated → 2726 Diphosphate + TU1G1R_2862  (cytosol)
   Genes: Transcription_Complex_Enzyme_c

663. R_TU1G1R_2864_Initiation
   4 ATP C10H12N5O13P3 + 2 GTP C10H12N5O14P3 + 8 UTP C9H11N2O15P3 + 2 CTP C9H12N3O14P3 → 15 Diphosphate + TU1G1R_2864_Initiated  (cytosol)
   Genes: RNAP_sf_Enzyme_c

664. R_TU1G1R_2864
   884 ATP C10H12N5O13P3 + 528 GTP C10H12N5O14P3 + 893 UTP C9H11N2O15P3 + 456 CTP C9H12N3O14P3 + TU1G1R_2864_Initiated → 2761 Diphosphate + TU1G1R_2864  (cytosol)
   Genes: Transcription_Complex_Enzyme_c

665. R_TU1G1R_2866_Initiation
   8 ATP C10H12N5O13P3 + 3 GTP C10H12N5O14P3 + 5 UTP C9H11N2O15P3 → 15 Diphosphate + TU1G1R_2866_Initiated  (cytosol)
   Genes: RNAP_sf_Enzyme_c

666. R_TU1G1R_2866
   165 ATP C10H12N5O13P3 + 123 GTP C10H12N5O14P3 + 163 UTP C9H11N2O15P3 + 91 CTP C9H12N3O14P3 + TU1G1R_2866_Initiated → 542 Diphosphate + TU1G1R_2866  (cytosol)
   Genes: Transcription_Complex_Enzyme_c

667. R_TU1G1R_2870_Initiation
   5 ATP C10H12N5O13P3 + 4 GTP C10H12N5O14P3 + 4 UTP C9H11N2O15P3 + 3 CTP C9H12N3O14P3 → 15 Diphosphate + TU1G1R_2870_Initiated  (cytosol)
   Genes: RNAP_sf_Enzyme_c

668. R_TU1G1R_2870
   590 ATP C10H12N5O13P3 + 402 GTP C10H12N5O14P3 + 655 UTP C9H11N2O15P3 + 345 CTP C9H12N3O14P3 + TU1G1R_2870_Initiated → 1992 Diphosphate + TU1G1R_2870  (cytosol)
   Genes: Transcription_Complex_Enzyme_c

669. R_TU1G1R_2872_Initiation
   8 ATP C10H12N5O13P3 + 3 GTP C10H12N5O14P3 + 3 UTP C9H11N2O15P3 + 2 CTP C9H12N3O14P3 → 15 Diphosphate + TU1G1R_2872_Initiated  (cytosol)
   Genes: RNAP_sf_Enzyme_c

670. R_TU1G1R_2872
   752 ATP C10H12N5O13P3 + 459 GTP C10H12N5O14P3 + 627 UTP C9H11N2O15P3 + 378 CTP C9H12N3O14P3 + TU1G1R_2872_Initiated → 2216 Diphosphate + TU1G1R_2872  (cytosol)
   Genes: Transcription_Complex_Enzyme_c

671. R_TU1G1R_2880_Initiation
   7 ATP C10H12N5O13P3 + 3 GTP C10H12N5O14P3 + 5 UTP C9H11N2O15P3 + CTP C9H12N3O14P3 → 15 Diphosphate + TU1G1R_2880_Initiated  (cytosol)
   Genes: RNAP_sf_Enzyme_c

672. R_TU1G1R_2880
   422 ATP C10H12N5O13P3 + 336 GTP C10H12N5O14P3 + 519 UTP C9H11N2O15P3 + 247 CTP C9H12N3O14P3 + TU1G1R_2880_Initiated → 1524 Diphosphate + TU1G1R_2880  (cytosol)
   Genes: Transcription_Complex_Enzyme_c

673. R_TU1G1R_2882_Initiation
   6 ATP C10H12N5O13P3 + 3 GTP C10H12N5O14P3 + 5 UTP C9H11N2O15P3 + 2 CTP C9H12N3O14P3 → 15 Diphosphate + TU1G1R_2882_Initiated  (cytosol)
   Genes: RNAP_sf_Enzyme_c

674. R_TU1G1R_2882
   487 ATP C10H12N5O13P3 + 254 GTP C10H12N5O14P3 + 315 UTP C9H11N2O15P3 + 205 CTP C9H12N3O14P3 + TU1G1R_2882_Initiated → 1261 Diphosphate + TU1G1R_2882  (cytosol)
   Genes: Transcription_Complex_Enzyme_c

675. R_TU1G1R_2892_Initiation
   11 ATP C10H12N5O13P3 + GTP C10H12N5O14P3 + 2 UTP C9H11N2O15P3 + 2 CTP C9H12N3O14P3 → 15 Diphosphate + TU1G1R_2892_Initiated  (cytosol)
   Genes: RNAP_sf_Enzyme_c

676. R_TU1G1R_2892
   1219 ATP C10H12N5O13P3 + 792 GTP C10H12N5O14P3 + 1137 UTP C9H11N2O15P3 + 577 CTP C9H12N3O14P3 + TU1G1R_2892_Initiated → 3725 Diphosphate + TU1G1R_2892  (cytosol)
   Genes: Transcription_Complex_Enzyme_c

677. R_TU1G1R_2894_Initiation
   7 ATP C10H12N5O13P3 + GTP C10H12N5O14P3 + 7 UTP C9H11N2O15P3 + CTP C9H12N3O14P3 → 15 Diphosphate + TU1G1R_2894_Initiated  (cytosol)
   Genes: RNAP_sf_Enzyme_c

678. R_TU1G1R_2894
   837 ATP C10H12N5O13P3 + 618 GTP C10H12N5O14P3 + 890 UTP C9H11N2O15P3 + 482 CTP C9H12N3O14P3 + TU1G1R_2894_Initiated → 2827 Diphosphate + TU1G1R_2894  (cytosol)
   Genes: Transcription_Complex_Enzyme_c

679. R_TU1G1R_2898_Initiation
   9 ATP C10H12N5O13P3 + 2 GTP C10H12N5O14P3 + 5 UTP C9H11N2O15P3 → 15 Diphosphate + TU1G1R_2898_Initiated  (cytosol)
   Genes: RNAP_sf_Enzyme_c

680. R_TU1G1R_2898
   420 ATP C10H12N5O13P3 + 265 GTP C10H12N5O14P3 + 347 UTP C9H11N2O15P3 + 148 CTP C9H12N3O14P3 + TU1G1R_2898_Initiated → 1180 Diphosphate + TU1G1R_2898  (cytosol)
   Genes: Transcription_Complex_Enzyme_c

681. R_TU1G1R_2902_Initiation
   6 ATP C10H12N5O13P3 + GTP C10H12N5O14P3 + 8 UTP C9H11N2O15P3 + CTP C9H12N3O14P3 → 15 Diphosphate + TU1G1R_2902_Initiated  (cytosol)
   Genes: RNAP_sf_Enzyme_c

682. R_TU1G1R_2902
   303 ATP C10H12N5O13P3 + 195 GTP C10H12N5O14P3 + 305 UTP C9H11N2O15P3 + 180 CTP C9H12N3O14P3 + TU1G1R_2902_Initiated → 983 Diphosphate + TU1G1R_2902  (cytosol)
   Genes: Transcription_Complex_Enzyme_c

683. R_TU1G1R_2904_Initiation
   4 ATP C10H12N5O13P3 + 5 GTP C10H12N5O14P3 + 6 UTP C9H11N2O15P3 + CTP C9H12N3O14P3 → 15 Diphosphate + TU1G1R_2904_Initiated  (cytosol)
   Genes: RNAP_sf_Enzyme_c

684. R_TU1G1R_2904
   450 ATP C10H12N5O13P3 + 242 GTP C10H12N5O14P3 + 388 UTP C9H11N2O15P3 + 245 CTP C9H12N3O14P3 + TU1G1R_2904_Initiated → 1325 Diphosphate + TU1G1R_2904  (cytosol)
   Genes: Transcription_Complex_Enzyme_c

685. R_TU1G1R_290_Initiation
   6 ATP C10H12N5O13P3 + 3 GTP C10H12N5O14P3 + 6 UTP C9H11N2O15P3 + CTP C9H12N3O14P3 → 15 Diphosphate + TU1G1R_290_Initiated  (cytosol)
   Genes: RNAP_sf_Enzyme_c

686. R_TU1G1R_290
   64 ATP C10H12N5O13P3 + 34 GTP C10H12N5O14P3 + 45 UTP C9H11N2O15P3 + 36 CTP C9H12N3O14P3 + TU1G1R_290_Initiated → 179 Diphosphate + TU1G1R_290  (cytosol)
   Genes: Transcription_Complex_Enzyme_c

687. R_TU1G1R_2910_Initiation
   8 ATP C10H12N5O13P3 + 3 GTP C10H12N5O14P3 + 4 UTP C9H11N2O15P3 + CTP C9H12N3O14P3 → 15 Diphosphate + TU1G1R_2910_Initiated  (cytosol)
   Genes: RNAP_sf_Enzyme_c

688. R_TU1G1R_2910
   231 ATP C10H12N5O13P3 + 160 GTP C10H12N5O14P3 + 219 UTP C9H11N2O15P3 + 127 CTP C9H12N3O14P3 + TU1G1R_2910_Initiated → 737 Diphosphate + TU1G1R_2910  (cytosol)
   Genes: Transcription_Complex_Enzyme_c

689. R_TU1G1R_2914_Initiation
   8 ATP C10H12N5O13P3 + 3 GTP C10H12N5O14P3 + 4 UTP C9H11N2O15P3 + CTP C9H12N3O14P3 → 15 Diphosphate + TU1G1R_2914_Initiated  (cytosol)
   Genes: RNAP_sf_Enzyme_c

690. R_TU1G1R_2914
   878 ATP C10H12N5O13P3 + 901 GTP C10H12N5O14P3 + 691 UTP C9H11N2O15P3 + 616 CTP C9H12N3O14P3 + TU1G1R_2914_Initiated → 3086 Diphosphate + TU1G1R_2914  (cytosol)
   Genes: Transcription_Complex_Enzyme_c

691. R_TU1G1R_2916_Initiation
   3 ATP C10H12N5O13P3 + 4 GTP C10H12N5O14P3 + 7 UTP C9H11N2O15P3 + 2 CTP C9H12N3O14P3 → 15 Diphosphate + TU1G1R_2916_Initiated  (cytosol)
   Genes: RNAP_sf_Enzyme_c

692. R_TU1G1R_2916
   452 ATP C10H12N5O13P3 + 502 GTP C10H12N5O14P3 + 377 UTP C9H11N2O15P3 + 363 CTP C9H12N3O14P3 + TU1G1R_2916_Initiated → 1694 Diphosphate + TU1G1R_2916  (cytosol)
   Genes: Transcription_Complex_Enzyme_c

693. R_TU1G1R_2922_Initiation
   6 ATP C10H12N5O13P3 + 5 GTP C10H12N5O14P3 + 2 UTP C9H11N2O15P3 + 3 CTP C9H12N3O14P3 → 15 Diphosphate + TU1G1R_2922_Initiated  (cytosol)
   Genes: RNAP_sf_Enzyme_c

694. R_TU1G1R_2922
   365 ATP C10H12N5O13P3 + 211 GTP C10H12N5O14P3 + 249 UTP C9H11N2O15P3 + 188 CTP C9H12N3O14P3 + TU1G1R_2922_Initiated → 1013 Diphosphate + TU1G1R_2922  (cytosol)
   Genes: Transcription_Complex_Enzyme_c

695. R_TU1G1R_2924_Initiation
   5 ATP C10H12N5O13P3 + 2 GTP C10H12N5O14P3 + 7 UTP C9H11N2O15P3 + 2 CTP C9H12N3O14P3 → 15 Diphosphate + TU1G1R_2924_Initiated  (cytosol)
   Genes: RNAP_sf_Enzyme_c

696. R_TU1G1R_2924
   259 ATP C10H12N5O13P3 + 158 GTP C10H12N5O14P3 + 188 UTP C9H11N2O15P3 + 147 CTP C9H12N3O14P3 + TU1G1R_2924_Initiated → 752 Diphosphate + TU1G1R_2924  (cytosol)
   Genes: Transcription_Complex_Enzyme_c

697. R_TU1G1R_2926_Initiation
   10 ATP C10H12N5O13P3 + 2 GTP C10H12N5O14P3 + 2 UTP C9H11N2O15P3 + 2 CTP C9H12N3O14P3 → 15 Diphosphate + TU1G1R_2926_Initiated  (cytosol)
   Genes: RNAP_sf_Enzyme_c

698. R_TU1G1R_2926
   299 ATP C10H12N5O13P3 + 206 GTP C10H12N5O14P3 + 319 UTP C9H11N2O15P3 + 186 CTP C9H12N3O14P3 + TU1G1R_2926_Initiated → 1010 Diphosphate + TU1G1R_2926  (cytosol)
   Genes: Transcription_Complex_Enzyme_c

699. R_TU1G1R_2928_Initiation
   9 ATP C10H12N5O13P3 + 3 GTP C10H12N5O14P3 + 2 UTP C9H11N2O15P3 + 2 CTP C9H12N3O14P3 → 15 Diphosphate + TU1G1R_2928_Initiated  (cytosol)
   Genes: RNAP_sf_Enzyme_c

700. R_TU1G1R_2928
   797 ATP C10H12N5O13P3 + 538 GTP C10H12N5O14P3 + 807 UTP C9H11N2O15P3 + 554 CTP C9H12N3O14P3 + TU1G1R_2928_Initiated → 2696 Diphosphate + TU1G1R_2928  (cytosol)
   Genes: Transcription_Complex_Enzyme_c

701. R_TU1G1R_2938_Initiation
   9 ATP C10H12N5O13P3 + 3 GTP C10H12N5O14P3 + 3 UTP C9H11N2O15P3 + CTP C9H12N3O14P3 → 15 Diphosphate + TU1G1R_2938_Initiated  (cytosol)
   Genes: RNAP_sf_Enzyme_c

702. R_TU1G1R_2938
   540 ATP C10H12N5O13P3 + 300 GTP C10H12N5O14P3 + 399 UTP C9H11N2O15P3 + 261 CTP C9H12N3O14P3 + TU1G1R_2938_Initiated → 1500 Diphosphate + TU1G1R_2938  (cytosol)
   Genes: Transcription_Complex_Enzyme_c

703. R_TU1G1R_2940_Initiation
   5 ATP C10H12N5O13P3 + 5 GTP C10H12N5O14P3 + 5 UTP C9H11N2O15P3 + CTP C9H12N3O14P3 → 15 Diphosphate + TU1G1R_2940_Initiated  (cytosol)
   Genes: RNAP_sf_Enzyme_c

704. R_TU1G1R_2940
   187 ATP C10H12N5O13P3 + 113 GTP C10H12N5O14P3 + 148 UTP C9H11N2O15P3 + 76 CTP C9H12N3O14P3 + TU1G1R_2940_Initiated → 524 Diphosphate + TU1G1R_2940  (cytosol)
   Genes: Transcription_Complex_Enzyme_c

705. R_TU1G1R_294_Initiation
   6 ATP C10H12N5O13P3 + 4 GTP C10H12N5O14P3 + 6 UTP C9H11N2O15P3 → 15 Diphosphate + TU1G1R_294_Initiated  (cytosol)
   Genes: RNAP_sf_Enzyme_c

706. R_TU1G1R_294
   1237 ATP C10H12N5O13P3 + 830 GTP C10H12N5O14P3 + 1180 UTP C9H11N2O15P3 + 633 CTP C9H12N3O14P3 + TU1G1R_294_Initiated → 3880 Diphosphate + TU1G1R_294  (cytosol)
   Genes: Transcription_Complex_Enzyme_c

707. R_TU1G1R_2958_Initiation
   8 ATP C10H12N5O13P3 + 2 GTP C10H12N5O14P3 + 5 UTP C9H11N2O15P3 + CTP C9H12N3O14P3 → 15 Diphosphate + TU1G1R_2958_Initiated  (cytosol)
   Genes: RNAP_sf_Enzyme_c

708. R_TU1G1R_2958
   1047 ATP C10H12N5O13P3 + 670 GTP C10H12N5O14P3 + 912 UTP C9H11N2O15P3 + 522 CTP C9H12N3O14P3 + TU1G1R_2958_Initiated → 3151 Diphosphate + TU1G1R_2958  (cytosol)
   Genes: Transcription_Complex_Enzyme_c

709. R_TU1G1R_2968_Initiation
   10 ATP C10H12N5O13P3 + GTP C10H12N5O14P3 + 5 UTP C9H11N2O15P3 → 15 Diphosphate + TU1G1R_2968_Initiated  (cytosol)
   Genes: RNAP_sf_Enzyme_c

710. R_TU1G1R_2968
   509 ATP C10H12N5O13P3 + 327 GTP C10H12N5O14P3 + 434 UTP C9H11N2O15P3 + 256 CTP C9H12N3O14P3 + TU1G1R_2968_Initiated → 1526 Diphosphate + TU1G1R_2968  (cytosol)
   Genes: Transcription_Complex_Enzyme_c

711. R_TU1G1R_2974_Initiation
   8 ATP C10H12N5O13P3 + 3 GTP C10H12N5O14P3 + 4 UTP C9H11N2O15P3 + CTP C9H12N3O14P3 → 15 Diphosphate + TU1G1R_2974_Initiated  (cytosol)
   Genes: RNAP_sf_Enzyme_c

712. R_TU1G1R_2974
   878 ATP C10H12N5O13P3 + 901 GTP C10H12N5O14P3 + 691 UTP C9H11N2O15P3 + 616 CTP C9H12N3O14P3 + TU1G1R_2974_Initiated → 3086 Diphosphate + TU1G1R_2974  (cytosol)
   Genes: Transcription_Complex_Enzyme_c

713. R_TU1G1R_2976_Initiation
   3 ATP C10H12N5O13P3 + 4 GTP C10H12N5O14P3 + 7 UTP C9H11N2O15P3 + 2 CTP C9H12N3O14P3 → 15 Diphosphate + TU1G1R_2976_Initiated  (cytosol)
   Genes: RNAP_sf_Enzyme_c

714. R_TU1G1R_2976
   452 ATP C10H12N5O13P3 + 502 GTP C10H12N5O14P3 + 377 UTP C9H11N2O15P3 + 363 CTP C9H12N3O14P3 + TU1G1R_2976_Initiated → 1694 Diphosphate + TU1G1R_2976  (cytosol)
   Genes: Transcription_Complex_Enzyme_c

715. R_TU1G1R_2978_Initiation
   4 ATP C10H12N5O13P3 + 3 GTP C10H12N5O14P3 + 8 UTP C9H11N2O15P3 + CTP C9H12N3O14P3 → 15 Diphosphate + TU1G1R_2978_Initiated  (cytosol)
   Genes: RNAP_sf_Enzyme_c

716. R_TU1G1R_2978
   367 ATP C10H12N5O13P3 + 314 GTP C10H12N5O14P3 + 468 UTP C9H11N2O15P3 + 251 CTP C9H12N3O14P3 + TU1G1R_2978_Initiated → 1400 Diphosphate + TU1G1R_2978  (cytosol)
   Genes: Transcription_Complex_Enzyme_c

717. R_TU1G1R_2980_Initiation
   7 ATP C10H12N5O13P3 + 2 GTP C10H12N5O14P3 + 6 UTP C9H11N2O15P3 + CTP C9H12N3O14P3 → 15 Diphosphate + TU1G1R_2980_Initiated  (cytosol)
   Genes: RNAP_sf_Enzyme_c

718. R_TU1G1R_2980
   479 ATP C10H12N5O13P3 + 331 GTP C10H12N5O14P3 + 417 UTP C9H11N2O15P3 + 266 CTP C9H12N3O14P3 + TU1G1R_2980_Initiated → 1493 Diphosphate + TU1G1R_2980  (cytosol)
   Genes: Transcription_Complex_Enzyme_c

719. R_TU1G1R_2982_Initiation
   5 ATP C10H12N5O13P3 + 5 GTP C10H12N5O14P3 + 6 UTP C9H11N2O15P3 → 15 Diphosphate + TU1G1R_2982_Initiated  (cytosol)
   Genes: RNAP_sf_Enzyme_c

720. R_TU1G1R_2982
   299 ATP C10H12N5O13P3 + 211 GTP C10H12N5O14P3 + 247 UTP C9H11N2O15P3 + 136 CTP C9H12N3O14P3 + TU1G1R_2982_Initiated → 893 Diphosphate + TU1G1R_2982  (cytosol)
   Genes: Transcription_Complex_Enzyme_c

721. R_TU1G1R_2988_Initiation
   6 ATP C10H12N5O13P3 + 3 GTP C10H12N5O14P3 + 2 UTP C9H11N2O15P3 + 5 CTP C9H12N3O14P3 → 15 Diphosphate + TU1G1R_2988_Initiated  (cytosol)
   Genes: RNAP_sf_Enzyme_c

722. R_TU1G1R_2988
   75 ATP C10H12N5O13P3 + 47 GTP C10H12N5O14P3 + 56 UTP C9H11N2O15P3 + 52 CTP C9H12N3O14P3 + TU1G1R_2988_Initiated → 230 Diphosphate + TU1G1R_2988  (cytosol)
   Genes: Transcription_Complex_Enzyme_c

723. R_TU1G1R_2990_Initiation
   9 ATP C10H12N5O13P3 + 2 GTP C10H12N5O14P3 + 3 UTP C9H11N2O15P3 + 2 CTP C9H12N3O14P3 → 15 Diphosphate + TU1G1R_2990_Initiated  (cytosol)
   Genes: RNAP_sf_Enzyme_c

724. R_TU1G1R_2990
   245 ATP C10H12N5O13P3 + 166 GTP C10H12N5O14P3 + 236 UTP C9H11N2O15P3 + 161 CTP C9H12N3O14P3 + TU1G1R_2990_Initiated → 808 Diphosphate + TU1G1R_2990  (cytosol)
   Genes: Transcription_Complex_Enzyme_c

725. R_TU1G1R_2992_Initiation
   3 ATP C10H12N5O13P3 + 4 GTP C10H12N5O14P3 + 8 UTP C9H11N2O15P3 + CTP C9H12N3O14P3 → 15 Diphosphate + TU1G1R_2992_Initiated  (cytosol)
   Genes: RNAP_sf_Enzyme_c

726. R_TU1G1R_2992
   199 ATP C10H12N5O13P3 + 179 GTP C10H12N5O14P3 + 323 UTP C9H11N2O15P3 + 138 CTP C9H12N3O14P3 + TU1G1R_2992_Initiated → 839 Diphosphate + TU1G1R_2992  (cytosol)
   Genes: Transcription_Complex_Enzyme_c

727. R_TU1G1R_2998_Initiation
   7 ATP C10H12N5O13P3 + 3 GTP C10H12N5O14P3 + 2 UTP C9H11N2O15P3 + 4 CTP C9H12N3O14P3 → 15 Diphosphate + TU1G1R_2998_Initiated  (cytosol)
   Genes: RNAP_sf_Enzyme_c

728. R_TU1G1R_2998
   401 ATP C10H12N5O13P3 + 280 GTP C10H12N5O14P3 + 397 UTP C9H11N2O15P3 + 247 CTP C9H12N3O14P3 + TU1G1R_2998_Initiated → 1325 Diphosphate + TU1G1R_2998  (cytosol)
   Genes: Transcription_Complex_Enzyme_c

729. R_TU1G1R_3016_Initiation
   7 ATP C10H12N5O13P3 + 2 GTP C10H12N5O14P3 + 5 UTP C9H11N2O15P3 + 2 CTP C9H12N3O14P3 → 15 Diphosphate + TU1G1R_3016_Initiated  (cytosol)
   Genes: RNAP_sf_Enzyme_c

730. R_TU1G1R_3016
   260 ATP C10H12N5O13P3 + 214 GTP C10H12N5O14P3 + 252 UTP C9H11N2O15P3 + 140 CTP C9H12N3O14P3 + TU1G1R_3016_Initiated → 866 Diphosphate + TU1G1R_3016  (cytosol)
   Genes: Transcription_Complex_Enzyme_c

731. R_TU1G1R_3018_Initiation
   4 ATP C10H12N5O13P3 + 9 GTP C10H12N5O14P3 + 3 UTP C9H11N2O15P3 → 15 Diphosphate + TU1G1R_3018_Initiated  (cytosol)
   Genes: RNAP_sf_Enzyme_c

732. R_TU1G1R_3018
   109 ATP C10H12N5O13P3 + 85 GTP C10H12N5O14P3 + 94 UTP C9H11N2O15P3 + 57 CTP C9H12N3O14P3 + TU1G1R_3018_Initiated → 345 Diphosphate + TU1G1R_3018  (cytosol)
   Genes: Transcription_Complex_Enzyme_c